# Carbapenem biosynthesis - Alteromonas sp. D210916BOD_24
KEGG pathway altd00332
Organism: Alteromonas sp. D210916BOD_24 (Prokaryotes > Bacteria > other Gammaproteobacteria > Alteromonas)
The steps and any description are KEGG's general ones. This genome's genes are matched to them by orthology.
Only part of this genome's gene assignments is listed here.
Class: Metabolism > Biosynthesis of other secondary metabolites

Reactions:
L-Glutamate => L-Glutamyl 5-phosphate. ATP + L-Glutamate <=> ADP + L-Glutamyl 5-phosphate (R00239, EC 2.7.2.11). Catalysed by glutamate 5-kinase: proB_1 (D210916_13760), proB_2 (D210916_32060).
